Glycine, serine, alanine, and threonine metabolism in Enterococcus faecium E1185
Subsystem of AGORA2 Enterococcus faecium E1185, a genome-scale metabolic model of Enterococcus faecium E1185, version 2.01. It holds 8 reactions and 8 genes.

1. aspartate-semialdehyde dehydrogenase (ASAD), EC 1.2.1.11
   L-Aspartate 4-semialdehyde + NADP+ + phosphate <-> 4-Phospho-L-aspartate + H+ + NADPH  (cytosol)
   Genes: 1138891.3.13_2.peg

2. aspartate kinase (ASPK), EC 2.7.2.4
   L-aspartate + ATP <-> 4-Phospho-L-aspartate + ADP  (cytosol)
   Genes: 1138891.3.14.peg

3. glycine cleavage complex (GCCb), EC 2.1.2.10
   S-Aminomethyldihydrolipoylprotein + 5,6,7,8-Tetrahydrofolate -> Dihydrolipolprotein + 5,10-Methylenetetrahydrofolate + Ammonium  (cytosol)
   Genes: unknown gene and OGU_RS06740

4. glycine-cleavage complex (GCCc), EC 1.8.1.4
   Dihydrolipolprotein + NAD+ -> H+ + Lipoylprotein + NADH  (cytosol)
   Genes: (OGU_RS06740 and unknown gene) or (OGU_RS06740 and unknown genes

5. Glycine Hydroxymethyltransferase, Reversible (GHMT2r), EC 2.1.2.1
   L-serine + 5,6,7,8-Tetrahydrofolate <-> Glycine + H2O + 5,10-Methylenetetrahydrofolate  (cytosol)
   Genes: 1138891.3.1655.peg

6. glycine C-acetyltransferase (GLYAT), EC 2.3.1.29
   Acetyl-CoA + Glycine <-> L-2-amino-3-oxobutanoic acid + CoA  (cytosol)
   Genes: 1138891.3.1004_4.peg

7. 3-Phospho-D-glycerateNAD+ 2-oxidoreductase (PGCDr), EC 1.1.1.95
   3-Phospho-D-glycerate + NAD+ <-> 3-phosphonatooxypyruvate(3-) + H+ + NADH  (cytosol)
   Genes: 1138891.3.1617.peg or 1138891.3.2121.peg

8. L-threonine dehydrogenase (THRD), EC 1.1.1.103
   NAD+ + L-threonine -> L-2-amino-3-oxobutanoic acid + H+ + NADH  (cytosol)
   Genes: 1138891.3.1003.peg